One subsystem of Path2Models BMID000000141205, a genome-scale metabolic model of Sulfolobus islandicus (strain L.S.2.15 / Lassen #1): 10 reactions and 10 genes.
The model assigns no subsystems; reactions are grouped by the KEGG pathway of their KEGG reaction, so a group may be only a fragment of its pathway. Arrows are two-way because the pipeline did not curate directions.

reaction | equation | compartment | EC | gene rule | PMID
R07763 | H(+) + 3-Oxostearoyl-[acp] + NADPH ⇌ 3-Hydroxyoctadecanoyl-[acp] + NADP(+) | intracellular | 1.1.1.100 | LS215_RS00420 [LS215_0086] or LS215_RS00490 [LS215_0100] or LS215_RS01570 [LS215_0319] or LS215_RS06590 [LS215_1336] or fabG [LS215_2416] | -
(3R)-3-Hydroxypalmitoyl-[acyl-carrier-protein]:NADP+ oxidoreductase | H(+) + 3-oxopalmitoyl-[acyl-carrier protein] + NADPH ⇌ (3R)-3-Hydroxypalmitoyl-[acyl-carrier protein] + NADP(+) | intracellular | 1.1.1.100, 2.3.1.85, 2.3.1.86 | LS215_RS00420 [LS215_0086] or LS215_RS00490 [LS215_0100] or LS215_RS01570 [LS215_0319] or LS215_RS06590 [LS215_1336] or fabG [LS215_2416] | -
(3R)-3-Hydroxytetradecanoyl-[acyl-carrier-protein]:NADP+ oxidoreductase | H(+) + 3-Oxotetradecanoyl-[acp] + NADPH ⇌ (3R)-3-Hydroxytetradecanoyl-[acyl-carrier protein] + NADP(+) | intracellular | 1.1.1.100, 2.3.1.85, 2.3.1.86 | LS215_RS00420 [LS215_0086] or LS215_RS00490 [LS215_0100] or LS215_RS01570 [LS215_0319] or LS215_RS06590 [LS215_1336] or fabG [LS215_2416] | -
(3R)-3-Hydroxydodecanoyl-[acyl-carrier-protein]:NADP+ oxidoreductase | H(+) + 3-Oxododecanoyl-[acp] + NADPH ⇌ (R)-3-Hydroxydodecanoyl-[acp] + NADP(+) | intracellular | 1.1.1.100, 2.3.1.85, 2.3.1.86 | LS215_RS00420 [LS215_0086] or LS215_RS00490 [LS215_0100] or LS215_RS01570 [LS215_0319] or LS215_RS06590 [LS215_1336] or fabG [LS215_2416] | -
(3R)-3-Hydroxydecanoyl-[acyl-carrier-protein]:NADP+ oxidoreductase | H(+) + 3-Oxodecanoyl-[acp] + NADPH ⇌ (3R)-3-Hydroxydecanoyl-[acyl-carrier protein] + NADP(+) | intracellular | 1.1.1.100, 2.3.1.85, 2.3.1.86 | LS215_RS00420 [LS215_0086] or LS215_RS00490 [LS215_0100] or LS215_RS01570 [LS215_0319] or LS215_RS06590 [LS215_1336] or fabG [LS215_2416] | -
(3R)-3-Hydroxyoctanoyl-[acyl-carrier-protein]:NADP+ oxidoreductase | H(+) + 3-Oxooctanoyl-[acp] + NADPH ⇌ (3R)-3-Hydroxyoctanoyl-[acyl-carrier protein] + NADP(+) | intracellular | 1.1.1.100, 2.3.1.85, 2.3.1.86 | LS215_RS00420 [LS215_0086] or LS215_RS00490 [LS215_0100] or LS215_RS01570 [LS215_0319] or LS215_RS06590 [LS215_1336] or fabG [LS215_2416] | -
(3R)-3-Hydroxyhexanoyl-[acyl-carrier-protein]:NADP+ oxidoreductase | H(+) + 3-Oxohexanoyl-[acp] + NADPH ⇌ (R)-3-Hydroxyhexanoyl-[acp] + NADP(+) | intracellular | 1.1.1.100, 2.3.1.85, 2.3.1.86 | LS215_RS00420 [LS215_0086] or LS215_RS00490 [LS215_0100] or LS215_RS01570 [LS215_0319] or LS215_RS06590 [LS215_1336] or fabG [LS215_2416] | -
(3R)-3-Hydroxybutanoyl-[acyl-carrier protein]:NADP+ oxidoreductase | H(+) + acetoacetyl-[acyl-carrier protein] + NADPH ⇌ NADP(+) + (3R)-3-Hydroxybutanoyl-[acyl-carrier protein] | intracellular | 1.1.1.100, 2.3.1.85, 2.3.1.86 | LS215_RS00420 [LS215_0086] or LS215_RS00490 [LS215_0100] or LS215_RS01570 [LS215_0319] or LS215_RS06590 [LS215_1336] or fabG [LS215_2416] | -
Palmitate:CoA ligase (AMP-forming) | diphosphate(3-) + AMP + palmitoyl-CoA ⇌ palmitate + CoA + ATP | intracellular | 6.2.1.12, 6.2.1.3 | LS215_RS12285 [LS215_2467] or MetaCyc_GHOW_784_MONOMER | -
Acetyl-CoA:carbon-dioxide ligase (ADP-forming) | H(+) + malonyl-CoA(5-) + ADP + phosphate ⇌ acetyl-CoA(4-) + ATP + bicarbonate | intracellular | 6.4.1.2 | LS215_RS01385 [LS215_0283] or LS215_RS01390 [LS215_0284] or LS215_RS01395 [LS215_0285] | -

Genes: LS215_RS00420, LS215_RS00490, LS215_RS01570, LS215_RS06590, fabG, LS215_RS12285, MetaCyc_GHOW_784_MONOMER, LS215_RS01385, LS215_RS01390, LS215_RS01395

Subsystem: Fatty acid biosynthesis